A KEGG organism pathway
Organism: Amycolatopsis sp. BJA-103 (Prokaryotes > Bacteria > Actinomycetota > Amycolatopsis)
Projected from a reference pathway through KEGG orthologs, so not all of it need apply to this organism.

Reaction sequence 1
(1) L-Leucine <=> 4-Methyl-2-oxopentanoate. L-Leucine + 2-Oxoglutarate <=> 4-Methyl-2-oxopentanoate + L-Glutamate (R01090, EC 2.6.1.42). Catalysed by branched-chain amino acid aminotransferase: BKN51_22235.
(2) 4-Methyl-2-oxopentanoate + Enzyme N6-(lipoyl)lysine => [Dihydrolipoyllysine-residue (2-methylpropanoyl)transferase] S-(3-methylbutanoyl)dihydrolipoyllysine. 4-Methyl-2-oxopentanoate + Thiamin diphosphate <=> 3-Methyl-1-hydroxybutyl-ThPP + CO2 (R07601, EC 1.2.4.4). Catalysed by 2-oxoisovalerate dehydrogenase E1 component subunit alpha: BKN51_13785, BKN51_33215; 2-oxoisovalerate dehydrogenase E1 component subunit beta: BKN51_13790, BKN51_33220. Then: 3-Methyl-1-hydroxybutyl-ThPP + Enzyme N6-(lipoyl)lysine <=> [Dihydrolipoyllysine-residue (2-methylpropanoyl)transferase] S-(3-methylbutanoyl)dihydrolipoyllysine + Thiamin diphosphate (R07602, EC 1.2.4.4). Catalysed by 2-oxoisovalerate dehydrogenase E1 component subunit alpha: BKN51_13785, BKN51_33215; 2-oxoisovalerate dehydrogenase E1 component subunit beta: BKN51_13790, BKN51_33220.
(3) [Dihydrolipoyllysine-residue (2-methylpropanoyl)transferase] S-(3-methylbutanoyl)dihydrolipoyllysine => 3-Methylbutanoyl-CoA + Enzyme N6-(dihydrolipoyl)lysine. 3-Methylbutanoyl-CoA + Enzyme N6-(dihydrolipoyl)lysine <=> CoA + [Dihydrolipoyllysine-residue (2-methylpropanoyl)transferase] S-(3-methylbutanoyl)dihydrolipoyllysine (R04097, EC 2.3.1.168). Catalysed by 2-oxoisovalerate dehydrogenase E2 component (dihydrolipoyl transacylase): BKN51_13795, BKN51_33225.
(4) Enzyme N6-(dihydrolipoyl)lysine => Enzyme N6-(lipoyl)lysine. Enzyme N6-(dihydrolipoyl)lysine + NAD+ <=> Enzyme N6-(lipoyl)lysine + NADH + H+ (R07618, EC 1.8.1.4). Catalysed by dihydrolipoyl dehydrogenase: BKN51_01120, BKN51_22300.
(5) From the product of step 3: 3-Methylbutanoyl-CoA => 3-Methylcrotonyl-CoA. 3-Methylbutanoyl-CoA + FAD <=> 3-Methylcrotonyl-CoA + FADH2 (R04095, EC 1.3.8.7). Catalysed by acyl-CoA dehydrogenase: BKN51_06965, BKN51_07230, BKN51_26940, BKN51_29140, BKN51_29240.
(6) 3-Methylcrotonyl-CoA => 3-Methylglutaconyl-CoA. ATP + 3-Methylcrotonyl-CoA + HCO3- <=> ADP + Orthophosphate + 3-Methylglutaconyl-CoA (R04138, EC 6.4.1.4). Catalysed by 3-methylcrotonyl-CoA carboxylase alpha subunit: BKN51_26970; 3-methylcrotonyl-CoA carboxylase beta subunit: BKN51_26975.
(7) 3-Methylglutaconyl-CoA <=> (S)-3-Hydroxy-3-methylglutaryl-CoA. (S)-3-Hydroxy-3-methylglutaryl-CoA <=> 3-Methylglutaconyl-CoA + H2O (R02085, EC 4.2.1.18). Catalysed by methylglutaconyl-CoA hydratase: BKN51_02335.
(8) (S)-3-Hydroxy-3-methylglutaryl-CoA => Acetoacetate. (S)-3-Hydroxy-3-methylglutaryl-CoA <=> Acetyl-CoA + Acetoacetate (R01360, EC 4.1.3.4). Catalysed by hydroxymethylglutaryl-CoA lyase: BKN51_08645, BKN51_38930.

Reaction sequence 2
(1) Propanoyl-CoA => (S)-Methylmalonyl-CoA. ATP + Propanoyl-CoA + HCO3- <=> ADP + Orthophosphate + (S)-Methylmalonyl-CoA (R01859, EC 6.4.1.3). Catalysed by propionyl-CoA carboxylase beta subunit: BKN51_15565; acetyl-CoA/propionyl-CoA/long-chain acyl-CoA carboxylase, biotin carboxylase, biotin carboxyl carrier protein: BKN51_38755; propionyl-CoA/long-chain acyl-CoA carboxylase carboxyl transferase subunit: BKN51_38820; acyl-CoA carboxylase epsilon subunit: BKN51_38815.
(2) (S)-Methylmalonyl-CoA <=> (R)-Methylmalonyl-CoA. (R)-Methylmalonyl-CoA <=> (S)-Methylmalonyl-CoA (R02765, EC 5.1.99.1). Catalysed by methylmalonyl-CoA/ethylmalonyl-CoA epimerase: BKN51_25250.
(3) (R)-Methylmalonyl-CoA <=> Succinyl-CoA (R00833, EC 5.4.99.2). Catalysed by methylmalonyl-CoA mutase: BKN51_38660, BKN51_38665.

Further reactions
* 3-Methyl-2-oxobutanoic acid + Thiamin diphosphate => 2-Methyl-1-hydroxypropyl-ThPP. 3-Methyl-2-oxobutanoic acid + Thiamin diphosphate <=> 2-Methyl-1-hydroxypropyl-ThPP + CO2 (R07599, EC 1.2.4.4). Catalysed by 2-oxoisovalerate dehydrogenase E1 component subunit alpha: BKN51_13785, BKN51_33215; 2-oxoisovalerate dehydrogenase E1 component subunit beta: BKN51_13790, BKN51_33220.
* 2-Methyl-1-hydroxypropyl-ThPP + Enzyme N6-(lipoyl)lysine <=> [Dihydrolipoyllysine-residue (2-methylpropanoyl)transferase] S-(2-methylpropanoyl)dihydrolipoyllysine + Thiamin diphosphate (R07600, EC 1.2.4.4). Catalysed by 2-oxoisovalerate dehydrogenase E1 component subunit alpha: BKN51_13785, BKN51_33215; 2-oxoisovalerate dehydrogenase E1 component subunit beta: BKN51_13790, BKN51_33220.
* (S)-3-Methyl-2-oxopentanoic acid + Thiamin diphosphate => 2-Methyl-1-hydroxybutyl-ThPP. (S)-3-Methyl-2-oxopentanoic acid + Thiamin diphosphate <=> 2-Methyl-1-hydroxybutyl-ThPP + CO2 (R07603, EC 1.2.4.4). Catalysed by 2-oxoisovalerate dehydrogenase E1 component subunit alpha: BKN51_13785, BKN51_33215; 2-oxoisovalerate dehydrogenase E1 component subunit beta: BKN51_13790, BKN51_33220.
* Enzyme N6-(lipoyl)lysine + 2-Methyl-1-hydroxybutyl-ThPP => [Dihydrolipoyllysine-residue (2-methylpropanoyl)transferase] S-(2-methylbutanoyl)dihydrolipoyllysine + Thiamin diphosphate. 2-Methyl-1-hydroxybutyl-ThPP + Enzyme N6-(lipoyl)lysine <=> [Dihydrolipoyllysine-residue (2-methylpropanoyl)transferase] S-(2-methylbutanoyl)dihydrolipoyllysine + Thiamin diphosphate (R07604, EC 1.2.4.4). Catalysed by 2-oxoisovalerate dehydrogenase E1 component subunit alpha: BKN51_13785, BKN51_33215; 2-oxoisovalerate dehydrogenase E1 component subunit beta: BKN51_13790, BKN51_33220.
* [Dihydrolipoyllysine-residue (2-methylpropanoyl)transferase] S-(2-methylbutanoyl)dihydrolipoyllysine => (S)-2-Methylbutanoyl-CoA + Enzyme N6-(dihydrolipoyl)lysine. (S)-2-Methylbutanoyl-CoA + Enzyme N6-(dihydrolipoyl)lysine <=> CoA + [Dihydrolipoyllysine-residue (2-methylpropanoyl)transferase] S-(2-methylbutanoyl)dihydrolipoyllysine (R03174, EC 2.3.1.168). Catalysed by 2-oxoisovalerate dehydrogenase E2 component (dihydrolipoyl transacylase): BKN51_13795, BKN51_33225.
* (S)-2-Methylbutanoyl-CoA => 2-Methylbut-2-enoyl-CoA. (S)-2-Methylbutanoyl-CoA + Acceptor <=> 2-Methylbut-2-enoyl-CoA + Reduced acceptor (R03172, EC 1.3.8.5, 1.3.8.7). Catalysed by acyl-CoA dehydrogenase: BKN51_06965, BKN51_07230, BKN51_26940, BKN51_29140, BKN51_29240; short-chain 2-methylacyl-CoA dehydrogenase: BKN51_26965.
* 2-Methylbut-2-enoyl-CoA => (2S,3S)-3-Hydroxy-2-methylbutanoyl-CoA. (2S,3S)-3-Hydroxy-2-methylbutanoyl-CoA <=> 2-Methylbut-2-enoyl-CoA + H2O (R04204, EC 4.2.1.17). Catalysed by enoyl-CoA hydratase: BKN51_15215, BKN51_36940, BKN51_25080; 3-hydroxyacyl-CoA dehydrogenase / enoyl-CoA hydratase / 3-hydroxybutyryl-CoA epimerase: BKN51_26915.
* (2S,3S)-3-Hydroxy-2-methylbutanoyl-CoA <=> 2-Methylacetoacetyl-CoA. (2S,3S)-3-Hydroxy-2-methylbutanoyl-CoA + NAD+ <=> 2-Methylacetoacetyl-CoA + NADH + H+ (R04203, EC 1.1.1.35). Catalysed by 3-hydroxyacyl-CoA dehydrogenase / enoyl-CoA hydratase / 3-hydroxybutyryl-CoA epimerase: BKN51_26915.
* 2-Methylacetoacetyl-CoA => Propanoyl-CoA + Acetyl-CoA. Propanoyl-CoA + Acetyl-CoA <=> CoA + 2-Methylacetoacetyl-CoA (R00927, EC 2.3.1.16). Catalysed by acetyl-CoA acyltransferase: BKN51_05720, BKN51_11850, BKN51_40505.
* Acetyl-CoA <=> Acetoacetyl-CoA. 2 Acetyl-CoA <=> CoA + Acetoacetyl-CoA (R00238, EC 2.3.1.16, 2.3.1.9). Catalysed by acetyl-CoA C-acetyltransferase: BKN51_01040, BKN51_05125, BKN51_05245, BKN51_05265, BKN51_25245, BKN51_26920, BKN51_27870, BKN51_33270; acetyl-CoA acyltransferase: BKN51_05720, BKN51_11850, BKN51_40505.
* [Dihydrolipoyllysine-residue (2-methylpropanoyl)transferase] S-(2-methylpropanoyl)dihydrolipoyllysine => 2-Methylpropanoyl-CoA + Enzyme N6-(dihydrolipoyl)lysine. 2-Methylpropanoyl-CoA + Enzyme N6-(dihydrolipoyl)lysine <=> CoA + [Dihydrolipoyllysine-residue (2-methylpropanoyl)transferase] S-(2-methylpropanoyl)dihydrolipoyllysine (R02662, EC 2.3.1.168). Catalysed by 2-oxoisovalerate dehydrogenase E2 component (dihydrolipoyl transacylase): BKN51_13795, BKN51_33225.
* 2-Methylpropanoyl-CoA => 2-Methylprop-2-enoyl-CoA. 2-Methylpropanoyl-CoA + Acceptor <=> 2-Methylprop-2-enoyl-CoA + Reduced acceptor (R02661, EC 1.3.8.5, 1.3.8.7). Catalysed by acyl-CoA dehydrogenase: BKN51_06965, BKN51_07230, BKN51_26940, BKN51_29140, BKN51_29240; short-chain 2-methylacyl-CoA dehydrogenase: BKN51_26965.
* 2-Methylprop-2-enoyl-CoA => (S)-3-Hydroxyisobutyryl-CoA. 2-Methylprop-2-enoyl-CoA + H2O <=> (S)-3-Hydroxyisobutyryl-CoA (R04224, EC 4.2.1.17). Catalysed by enoyl-CoA hydratase: BKN51_15215, BKN51_36940, BKN51_25080; 3-hydroxyacyl-CoA dehydrogenase / enoyl-CoA hydratase / 3-hydroxybutyryl-CoA epimerase: BKN51_26915.
* (S)-3-Hydroxyisobutyrate <=> (S)-Methylmalonate semialdehyde. (S)-3-Hydroxyisobutyrate + NAD+ <=> (S)-Methylmalonate semialdehyde + NADH + H+ (R05066, EC 1.1.1.31). Catalysed by 3-hydroxyisobutyrate dehydrogenase: BKN51_15210, BKN51_23515, BKN51_40730.
* (S)-Methylmalonate semialdehyde => Methylmalonate. (S)-Methylmalonate semialdehyde + NAD+ + H2O <=> Methylmalonate + NADH + H+ (R03869, EC 1.2.1.3). Catalysed by aldehyde dehydrogenase (NAD+): BKN51_13610, BKN51_38530, BKN51_13170.
* Methylmalonate => (R)-Methylmalonyl-CoA. Methylmalonate + CoA + ATP <=> (R)-Methylmalonyl-CoA + AMP + Diphosphate (R03383, EC 6.2.1.-). Catalysed by malonyl-CoA/methylmalonyl-CoA synthetase: BKN51_14860, BKN51_37840.
* 3-Methylcrotonyl-CoA <=> 3-Hydroxyisovaleryl-CoA. 3-Hydroxyisovaleryl-CoA <=> 3-Methylcrotonyl-CoA + H2O (R04137, EC 4.2.1.17). Catalysed by enoyl-CoA hydratase: BKN51_15215, BKN51_36940, BKN51_25080; 3-hydroxyacyl-CoA dehydrogenase / enoyl-CoA hydratase / 3-hydroxybutyryl-CoA epimerase: BKN51_26915.
* Acetoacetate => Acetoacetyl-CoA. ATP + Acetoacetate + CoA <=> AMP + Diphosphate + Acetoacetyl-CoA (R01357, EC 6.2.1.16). Catalysed by acetoacetyl-CoA synthetase: BKN51_35560.
* L-Valine <=> 3-Methyl-2-oxobutanoic acid. L-Valine + 2-Oxoglutarate <=> 3-Methyl-2-oxobutanoic acid + L-Glutamate (R01214, EC 2.6.1.42). Catalysed by branched-chain amino acid aminotransferase: BKN51_22235.
* L-Valine <=> 3-Methyl-2-oxobutanoic acid. L-Valine + H2O + NAD+ <=> 3-Methyl-2-oxobutanoic acid + Ammonia + NADH + H+ (R01434, EC 1.4.1.23). Catalysed by valine dehydrogenase (NAD+): BKN51_01020.
* 2-Methyl-3-oxopropanoate => Propanoyl-CoA. 2-Methyl-3-oxopropanoate + CoA + NAD+ <=> Propanoyl-CoA + CO2 + NADH + H+ (R00922, EC 1.2.1.27). Catalysed by malonate-semialdehyde dehydrogenase (acetylating) / methylmalonate-semialdehyde dehydrogenase: BKN51_02520, BKN51_15195, BKN51_18400.
* L-Isoleucine <=> (S)-3-Methyl-2-oxopentanoic acid. L-Isoleucine + 2-Oxoglutarate <=> (S)-3-Methyl-2-oxopentanoic acid + L-Glutamate (R02199, EC 2.6.1.42). Catalysed by branched-chain amino acid aminotransferase: BKN51_22235.
* L-3-Aminoisobutanoate <=> (S)-Methylmalonate semialdehyde. L-3-Aminoisobutanoate + 2-Oxoglutarate <=> (S)-Methylmalonate semialdehyde + L-Glutamate (R04188, EC 2.6.1.22). Catalysed by 4-aminobutyrate aminotransferase / (S)-3-amino-2-methylpropionate transaminase / 5-aminovalerate transaminase: BKN51_40035.

Name of this pathway: Valine, leucine and isoleucine degradation - Amycolatopsis sp. BJA-103
KEGG pathway amyb00280
Class: Metabolism > Amino acid metabolism

Modules complete in this genome
* Leucine degradation, leucine => acetoacetate + acetyl-CoA (M00036)
* Propanoyl-CoA metabolism, propanoyl-CoA => succinyl-CoA (M00741)
